AGORA2 Shigella flexneri 2a strain BS1025: Valine, leucine, and isoleucine metabolism
Organism: Shigella flexneri 2a strain BS1025
27 reactions and 22 genes.

1. (R)-2,3-Dihydroxy-3-methylpentanoate:NADP+ oxidoreductase (23DHMPO), EC 1.1.1.86
   (R)-2,3-Dihydroxy-3-methylpentanoate + NADP+ <=> (R)-3-Hydroxy-3-methyl-2-oxopentanoate + H+ + NADPH  (cytosol)
   Genes: ABY54_RS11425

2. (S)-2-Aceto-2-hydroxybutanoate isomerase (2AHBUTI), EC 1.1.1.86, 5.4.99.3
   (S)-2-Aceto-2-hydroxybutanoate <=> (R)-3-Hydroxy-3-methyl-2-oxopentanoate  (cytosol)
   Genes: ABY54_RS11425

3. acyl-CoA dehydrogenase (Isobutiryl-CoA) (ACOADH2), EC 1.3.8.1
   2 isobutyryl-CoA(4-) + O2 => 2 2-Methylprop-2-enoyl-CoA + 2 H2O  (cytosol)
   Genes: ABY54_RS20120

4. dihydroxy-acid dehydratase (2,3-dihydroxy-3-methylbutanoate) (DHAD1), EC 4.2.1.9
   (R)-2,3-Dihydroxy-3-methylbutanoate => 3-methyl-2-oxobutanoate + H2O  (cytosol)
   Genes: ABY54_RS11410

5. 3-methyl-2-oxobutanoate synthase (3MOBS), EC 2.3.3.13, 4.1.3.12
   3-Carboxy-3-hydroxy-4-methylpentanoate + CoA + H+ <=> 3-methyl-2-oxobutanoate + Acetyl-CoA + H2O  (cytosol)
   Genes: ABY54_RS01195

6. Valine Transaminase (VALTA), EC 2.6.1.42, 2.6.1.6
   2-Oxoglutarate + L-valine <=> 3-methyl-2-oxobutanoate + L-glutamate  (cytosol)
   Genes: ABY54_RS11405

7. Valine-pyruvate aminotransferase, reversible (VPAMTr), EC 2.6.1.66
   Pyruvate + L-valine <=> 3-methyl-2-oxobutanoate + L-alanine  (cytosol)
   Genes: ABY54_RS18255

8. Isoleucine Transaminase (ILETA), EC 2.6.1.42
   2-Oxoglutarate + L-isoleucine <=> 3-methyl-2-oxopentanoate + L-glutamate  (cytosol)
   Genes: ABY54_RS11405

9. 2-oxoisovalerate dehydrogenase (acylating; 3-methyl-2-oxopentanoate) (OIVD3), EC 1.2.1.25
   3-methyl-2-oxopentanoate + CoA + NAD+ => 2-methylbutanoyl-CoA(4-) + CO2 + NADH  (cytosol)

10. (S)-2-methylbutanoyl-CoA:oxygen 2,3-oxidoreductase (ACOAD20), EC 1.3.8.1
   2 2-methylbutanoyl-CoA(4-) + O2 => 2 2-methylcrotonoyl-CoA(4-) + 2 H2O  (cytosol)
   Genes: ABY54_RS20120

11. Leucine Transaminase (LEUTA), EC 2.6.1.42, 2.6.1.6, 2.6.1.67
   2-Oxoglutarate + L-leucine <=> 4-methyl-2-oxopentanoate + L-glutamate  (cytosol)
   Genes: ABY54_RS11405

12. 2-oxoisovalerate dehydrogenase (acylating; 4-methyl-2-oxopentaoate) (OIVD1r), EC 1.2.1.25
   4-methyl-2-oxopentanoate + CoA + NAD+ <=> CO2 + Isovaleryl-CoA + NADH  (cytosol)

13. Dihydroxy-acid dehydratase (2,3-dihydroxy-3-methylpentanoate) (DHAD2), EC 4.2.1.9
   (R)-2,3-Dihydroxy-3-methylpentanoate => 3-methyl-2-oxopentanoate + H2O  (cytosol)
   Genes: ABY54_RS11410

14. 3 hydroxyisobutyrate dehydrogenase (HIBD), EC 1.1.1.31
   3-hydroxy-2-methylpropanoate + NAD+ => 2-methyl-3-oxopropanoate + H+ + NADH  (cytosol)
   Genes: ABY54_RS15710 or ABY54_RS09295

15. 3-isopropylmalate dehydrogenase (EC 1.1.1.85) (IPMDr)
   3-Carboxy-2-hydroxy-4-methylpentanoate + NAD+ <=> 3-Carboxy-4-methyl-2-oxopentanoate + H+ + NADH  (cytosol)
   Genes: ABY54_RS01190

16. 2-Oxo-4-methyl-3-carboxypentanoate decarboxylation (OMCDC), EC 1.1.1.85
   3-Carboxy-4-methyl-2-oxopentanoate + H+ => 4-methyl-2-oxopentanoate + CO2  (cytosol)

17. 3-isopropylmalate dehydratase (IPPMIa), EC 4.2.1.33
   3-Carboxy-2-hydroxy-4-methylpentanoate <=> 2-Isopropylmaleate + H2O  (cytosol)
   Genes: ABY54_RS01180 or ABY54_RS01185 or (ABY54_RS01185 and ABY54_RS01180)

18. 2-isopropylmalate hydratase (IPPMIb), EC 4.2.1.33
   2-Isopropylmaleate + H2O <=> 3-Carboxy-3-hydroxy-4-methylpentanoate  (cytosol)
   Genes: ABY54_RS01180 or ABY54_RS01185 or (ABY54_RS01180 and ABY54_RS01185)

19. ketol-acid reductoisomerase (2,3-dihydroxy-3-methylbutanoate) (KARA1), EC 1.1.1.86
   (R)-2,3-Dihydroxy-3-methylbutanoate + NADP+ <=> (S)-2-Acetolactate + H+ + NADPH  (cytosol)
   Genes: ABY54_RS11425

20. 2-Acetolactate pyruvate-lyase (carboxylating) (ACLS_b), EC 2.2.1.6
   (S)-2-Acetolactate + Thiamine diphosphate <=> Hydroxy ethyl Thiamin diphosphate + Pyruvate  (cytosol)
   Genes: (ABY54_RS21640 or ABY54_RS11395 or ABY54_RS01210) and (ABY54_RS24550 or ABY54_RS01215 or ABY54_RS11400 or ABY54_RS21635)

21. (S)-2-Aceto-2-hydroxybutanoate pyruvate-lyase (carboxylating) (ACHBPL), EC 2.2.1.6
   2-Oxobutanoate + Hydroxy ethyl Thiamin diphosphate <=> (S)-2-Aceto-2-hydroxybutanoate + Thiamine diphosphate  (cytosol)
   Genes: (ABY54_RS01210 or ABY54_RS21640 or ABY54_RS11395) and (ABY54_RS21635 or ABY54_RS11400 or ABY54_RS24550 or ABY54_RS01215)

22. pyruvatethiamin diphosphate acetaldehydetransferase (ACLS_a), EC 2.2.1.6
   H+ + Pyruvate + Thiamine diphosphate => CO2 + Hydroxy ethyl Thiamin diphosphate  (cytosol)
   Genes: ((ABY54_RS01210 or ABY54_RS11395 or ABY54_RS21640) and (ABY54_RS24550 or ABY54_RS01215 or ABY54_RS11400 or ABY54_RS21635)) or ABY54_RS00445

23. Lipoamide synthase (LPAMS), EC 1.2.4.1
   S-Acetyldihydrolipoamide + Thiamine diphosphate => Hydroxy ethyl Thiamin diphosphate + lipoamide  (cytosol)
   Genes: ABY54_RS00445

24. (S)-2-Acetolactate isomerase (ALACI), EC 5.4.99.3, 1.1.1.86
   (S)-2-Acetolactate <=> 2-Oxo-3-hydroxyisovalerate  (cytosol)
   Genes: ABY54_RS11425

25. ketol-acid reductoisomerase (2,3-dihydroxy-3-methylbutanoate) (KARA3), EC 1.1.1.86
   (R)-2,3-Dihydroxy-3-methylbutanoate + NADP+ <=> 2-Oxo-3-hydroxyisovalerate + H+ + NADPH  (cytosol)
   Genes: ABY54_RS11425

26. 2-Methylacetyl-CoA thiolase (MACCOAT), EC 2.3.1.16
   2-methylacetoacetyl-CoA(4-) + CoA => Acetyl-CoA + Propanoyl-CoA  (cytosol)
   Genes: ABY54_RS09300 or ABY54_RS15715

27. Methylmalonyl Coenzyme A Decarboxylase (MMCD), EC 4.1.1.9
   H+ + (S)-methylmalonyl-CoA(5-) => CO2 + Propanoyl-CoA  (cytosol)
   Genes: ABY54_RS00720

Genes: ABY54_RS11425, ABY54_RS01195, ABY54_RS01210, ABY54_RS21640, ABY54_RS11395, ABY54_RS21635, ABY54_RS11400, ABY54_RS24550, ABY54_RS01215, ABY54_RS00445, ABY54_RS20120, ABY54_RS11410, ABY54_RS15710, ABY54_RS09295, ABY54_RS11405, ABY54_RS01190, ABY54_RS01180, ABY54_RS01185, ABY54_RS09300, ABY54_RS15715, ABY54_RS00720, ABY54_RS18255